One subsystem of P3_B4 (Mvgnu/glyclact), a genome-scale metabolic model of an organism or community that the file does not name: 16 reactions and 14 genes.
The model file names no subsystems; reactions are grouped by the subsystem or pathway that their identifiers have in BiGG, VMH, KEGG or MetaCyc, so a group may be only a fragment of its pathway.

- N-Acetyl-D-mannosamine + H2O + Phosphoenolpyruvate <-> N-Acetylneuraminate + Phosphate in the cytosol. N-Acetylneuraminate pyruvate-lyase (EC 2.5.1.56), encoded by IMMFLOJA_01130.
- 2 Undecaprenyl-diphospho-N-acetylmuramoyl-(N-acetylglucosamine)-L-ala-D-glu-meso-2,6-diaminopimeloyl-D-ala-D-ala [cytosol] -> 2 H+ [cytosol] + Two linked disacharide pentapeptide murein units (uncrosslinked, middle of chain) [periplasm] + 2 Undecaprenyl diphosphate [cytosol]. Murein polymerizing transglycosylase, encoded by IMMFLOJA_02510 or IMMFLOJA_02514 or IMMFLOJA_03180 or IMMFLOJA_06118 or (IMMFLOJA_02510 and IMMFLOJA_06118).
- Two linked disacharide pentapeptide murein units (uncrosslinked, middle of chain) -> D-Alanine + Two disacharide linked murein units, pentapeptide crosslinked tetrapeptide (A2pm->D-ala) (middle of chain) in the periplasm. Murein crosslinking transpeptidase 1A:(A2pm->D-ala) (periplasm), encoded by IMMFLOJA_01708 or IMMFLOJA_03343 or IMMFLOJA_06118.
- H2O + Two disacharide linked murein units, pentapeptide crosslinked tetrapeptide (A2pm->D-ala) (middle of chain) -> D-Alanine + Two disacharide linked murein units, tetrapeptide corsslinked tetrapeptide (A2pm->D-ala) (middle of chain) in the periplasm. Murein D,D-carboxypeptidase (murein5px4p) (periplasm) (EC 3.4.16.4), encoded by IMMFLOJA_00487 or IMMFLOJA_00734 or IMMFLOJA_03194 or IMMFLOJA_03394 or IMMFLOJA_06162.
- H2O + Two disacharide linked murein units, pentapeptide crosslinked tetrapeptide (A2pm->D-ala) (middle of chain) -> D-Alanyl-D-alanine + Two disacharide linked murein units, tripeptide crosslinked tetrapeptide (A2pm->D-ala) (middle of chain) in the periplasm. Murein L,D-carboxypeptidase (murein5px4p) (periplasm) (EC 3.4.17.13), encoded by IMMFLOJA_01484 or IMMFLOJA_04476.
- Two linked disacharide pentapeptide murein units (uncrosslinked, middle of chain) -> D-Alanyl-D-alanine + Two disacharide linked murein units, pentapeptide corsslinked tripeptide (A2pm->A2pm) (middle of chain) in the periplasm. Murein crosslinking transpeptidase 1B:(A2pm->A2pm) (periplasm), encoded by IMMFLOJA_01708 or IMMFLOJA_06118.
- H2O + Two disacharide linked murein units, pentapeptide corsslinked tripeptide (A2pm->A2pm) (middle of chain) -> D-Alanyl-D-alanine + Two disacharide linked murein units, tripeptide crosslinked tripeptide (A2pm->A2pm) (middle of chain) in the periplasm. Murein L,D-carboxypeptidase (murein5px3p) (periplasm) (EC 3.4.17.13), encoded by IMMFLOJA_01484 or IMMFLOJA_04476.
- H2O + Two linked disacharide pentapeptide murein units (uncrosslinked, middle of chain) -> D-Alanine + Two linked disacharide pentapeptide and tetrapeptide murein units (uncrosslinked, middle of chain) in the periplasm. Murein D,D-carboxypeptidase (murein5p5p) (periplasm) (EC 3.4.16.4), encoded by IMMFLOJA_00487 or IMMFLOJA_00734 or IMMFLOJA_03194 or IMMFLOJA_03394 or IMMFLOJA_06162.
- H2O + Two linked disacharide pentapeptide and tetrapeptide murein units (uncrosslinked, middle of chain) -> D-Alanine + Two linked disacharide tetrapeptide murein units (uncrosslinked, middle of chain) in the periplasm. Murein D,D-carboxypeptidase (murein5p4p) (periplasm) (EC 3.4.16.4), encoded by IMMFLOJA_00487 or IMMFLOJA_00734 or IMMFLOJA_03194 or IMMFLOJA_03394 or IMMFLOJA_06162.
- H2O + Two linked disacharide tetrapeptide murein units (uncrosslinked, middle of chain) -> D-Alanine + Two linked disacharide tetrapeptide and tripeptide murein units (uncrosslinked, middle of chain) in the periplasm. Murein L,D-carboxypeptidase (murein4p4p) (periplasm) (EC 3.4.17.13), encoded by IMMFLOJA_01484 or IMMFLOJA_04476.
- H2O + Two linked disacharide tetrapeptide and tripeptide murein units (uncrosslinked, middle of chain) -> D-Alanine + Two linked disacharide tripeptide murein units (uncrosslinked, middle of chain) in the periplasm. Murein L,D-carboxypeptidase (murein4p3p) (periplasm) (EC 3.4.17.13), encoded by IMMFLOJA_01484 or IMMFLOJA_04476.
- H2O + Two linked disacharide pentapeptide murein units (uncrosslinked, middle of chain) -> D-Alanyl-D-alanine + Two linked disacharide pentapeptide and tripeptide murein units (uncrosslinked, middle of chain) in the periplasm. Murein L,D-carboxypeptidase (murein5p5p) (periplasm) (EC 3.4.17.13), encoded by IMMFLOJA_01484 or IMMFLOJA_04476.
- H2O + Two linked disacharide pentapeptide and tripeptide murein units (uncrosslinked, middle of chain) -> D-Alanine + Two linked disacharide tetrapeptide and tripeptide murein units (uncrosslinked, middle of chain) in the periplasm. Murein D,D-carboxypeptidase (murein5p3p) (periplasm) (EC 3.4.16.4), encoded by IMMFLOJA_00487 or IMMFLOJA_00734 or IMMFLOJA_03194 or IMMFLOJA_03394 or IMMFLOJA_06162.
- Two linked disacharide pentapeptide murein units (uncrosslinked, middle of chain) [periplasm] + Undecaprenyl-diphospho-N-acetylmuramoyl-(N-acetylglucosamine)-L-ala-D-glu-meso-2,6-diaminopimeloyl-D-ala-D-ala [cytosol] -> H+ [cytosol] + Three linked disacharide pentapeptide murein units (uncrosslinked, middle of chain) [periplasm] + Undecaprenyl diphosphate [cytosol]. Murein polymerizing transglycosylase 2 (three linked units), encoded by IMMFLOJA_02510 or IMMFLOJA_06118 or (IMMFLOJA_02510 and IMMFLOJA_06118).
- Three linked disacharide pentapeptide murein units (uncrosslinked, middle of chain) -> 2 D-Alanine + Three disacharide linked murein units (pentapeptide crosslinked tetrapeptide (A2pm->D-ala) tetrapeptide corsslinked tetrapeptide (A2pm->D-ala)) (middle of chain) in the periplasm. Murein crosslinking transpeptidase 1A:(A2pm->D-ala) (periplasm), encoded by IMMFLOJA_01708 or IMMFLOJA_03343 or IMMFLOJA_06118.
- H2O + Three disacharide linked murein units (pentapeptide crosslinked tetrapeptide (A2pm->D-ala) tetrapeptide corsslinked tetrapeptide (A2pm->D-ala)) (middle of chain) -> D-Alanine + Three disacharide linked murein units (tetrapeptide crosslinked tetrapeptide (A2pm->D-ala) & tetrapeptide corsslinked tetrapeptide (A2pm->D-ala)) (middle of chain) in the periplasm. Murein D,D-carboxypeptidase (murein5px4px4p) (periplasm) (EC 3.4.16.4), encoded by IMMFLOJA_00487 or IMMFLOJA_00734 or IMMFLOJA_03194 or IMMFLOJA_03394 or IMMFLOJA_06162.

Genes: IMMFLOJA_01130, IMMFLOJA_01708, IMMFLOJA_03343, IMMFLOJA_06118, IMMFLOJA_00487, IMMFLOJA_00734, IMMFLOJA_03194, IMMFLOJA_03394, IMMFLOJA_06162, IMMFLOJA_01484, IMMFLOJA_04476, IMMFLOJA_02510, IMMFLOJA_02514, IMMFLOJA_03180

Subsystem: Murein Biosynthesis